Fatty acid oxidation in Homo sapiens
Subsystem of naiveB_SpecificModel_IMAT (HelikarLab/COMO), a genome-scale metabolic model of Homo sapiens. It holds 45 reactions and 15 genes.

1. Aldehyde Dehydrogenase (Pristanal, NAD)
   Water + Nicotinamide Adenine Dinucleotide + Pristanal -> 2 Proton + Nicotinamide Adenine Dinucleotide - Reduced + Pristanic Acid  (cytosol)
   Genes: ALDH3A2
   Evidence: PMID 11591435, 8528251

2. Transport of Hexadecenoyl Coenzyme A into Mitochondrial Matrix, EC 2.3.1.21
   Coenzyme A + Palmitoleoyl-Carnitine -> L-Carnitine + Palmitoleyl Coenzyme A  (mitochondrion)

3. Carnitine O-Aceyltransferase, Mitochondrial, EC 2.3.1.7
   Coenzyme A + O-Propanoylcarnitine <-> Propanoyl Coenzyme A + L-Carnitine  (mitochondrion)
   Genes: CRAT
   Evidence: PMID 11257506, 3759988

4. Transport of Butyryl Carnitine in the Mitochondrial Matrix for Final Hydrolysis
   Coenzyme A + Butyryl Carnitine <-> Butanoyl Coenzyme A + L-Carnitine  (mitochondrion)
   Genes: CPT2
   Note: CPT-2 reaction

5. Carnitine Dimethyl Nonanoyl Transferase, Revsible, Peroxisomal, EC 2.3.1.7
   L-Carnitine + 4,8 Dimethylnonanoyl Coenzyme A <-> Coenzyme A + 4,8-Dimethylnonanoyl Carnitine  (peroxisome)
   Genes: CROT or CRAT
   Evidence: PMID 15464416, 7829107

6. Carnitine O-Acetyltransferase, Endolasmic Reticulum, EC 2.3.1.7
   Acetyl Coenzyme A + L-Carnitine <-> Coenzyme A + O-Acetylcarnitine  (endoplasmic reticulum)
   Genes: CRAT
   Evidence: PMID 11257506, 3759988

7. Carnitine O-Acetyltransferase, Reverse Direction, Peroxisomal, EC 2.3.1.7
   Acetyl Coenzyme A + L-Carnitine <-> Coenzyme A + O-Acetylcarnitine  (peroxisome)
   Genes: CRAT
   Evidence: PMID 7829107

8. Transport of 2, 6 Dimethylheptanoyl Carnitine, Mitochondrial
   2,6 Dimethylheptanoyl Carnitine [cytosol] <-> 2,6 Dimethylheptanoyl Carnitine [mitochondrion]
   Note: dmhptcoa is 'special' because its biochemical fat isn't known NJ

9. Transport of (9E)-Octadecenoylcarnitine, Mitochondrial
   Elaidic carnitine [cytosol] -> Elaidic carnitine [mitochondrion]

10. Carnitine Transferase
   Coenzyme A + Tetradecenoylcarnitine(5) -> L-Carnitine + Myristoyl Coenzyme A  (mitochondrion)

11. Palmitoyl Coenzyme A:L-Carnitine O-Palmitoyltransferase, EC 2.3.1.21
   Palmitoyl Coenzyme A (N-C16:0 Coenzyme A) + L-Carnitine <-> Coenzyme A + L-Palmitoylcarnitine  (peroxisome)
   Genes: CPT1A and CPT2
   Evidence: PMID 1735445, 1988962, 2355017, 6361812, 7892212

12. Octanoyl Coenzyme A:L-Carnitine O-Octanoyltransferase, EC 2.3.1.137
   Octanoyl Coenzyme A (N-C8:0 Coenzyme A) + L-Carnitine -> Coenzyme A + Octanoyl Carnitine  (peroxisome)
   Genes: CROT
   Evidence: PMID 1735445, 1988962, 2355017, 6361812, 7892212

13. (5-Glutamyl)-Peptide:Amino-Acid 5-Glutamyltransferase Arachidonic Acid Metabolism, EC 2.3.2.2
   Water + Leukotriene C4 <-> L-Glutamate + Leukotriene D4  (cytosol)
   Genes: GGT5 or GGT1 or GGTLC1 or GGT2P or LOC102724197 or GGT7 or GGT6 or ((GGT5 or GGT1 or GGTLC1 or GGT2P or LOC102724197 or GGT7 or GGT6) and GGTLC2)
   Evidence: PMID 1968061

14. Long-Chain-Aldehyde Dehydrogenase, EC 1.2.1.48
   Nicotinamide Adenine Dinucleotide + Water + Pristanal <-> 2 Proton + Nicotinamide Adenine Dinucleotide - Reduced + Pristanic Acid  (peroxisome)
   Evidence: PMID 11356164, 9662422

15. Transport of Docosanoic Acid by Diffusion
   Docosanoic Acid [cytosol] <-> Docosanoic Acid [endoplasmic reticulum]
   Evidence: PMID 10331655, 11478365
   Note: free fatty acids transported by simple diffusion, fatty acid transport proteins may be involved. Depends on the physiological concentration of these fatty acids.

16. Carnitine O-Palmitoyltransferase, EC 2.3.1.21
   Coenzyme A + Tetradecanoylcarnitine <-> L-Carnitine + Myristoyl Coenzyme A  (cytosol)
   Genes: CPT1A or CPT1C or CPT1B

17. Production of Palmitoylcarnitine, EC 2.3.1.21
   L-Carnitine + Palmitoyl Coenzyme A (N-C16:0 Coenzyme A) -> Coenzyme A + L-Palmitoylcarnitine  (cytosol)
   Genes: CPT1C or CPT1B or CPT1A
   Evidence: PMID 1988962

18. Production of Palmitoleoylcarnitine, EC 2.3.1.21
   L-Carnitine + Palmitoleyl Coenzyme A -> Coenzyme A + Palmitoleoyl-Carnitine  (cytosol)
   Genes: CPT1B or CPT1C or CPT1A

19. Transport of Octadecenoyl Coenzyme A into Mitochondrial Matrix, EC 2.3.1.21
   L-Carnitine + Octadecenoyl Coenzyme A (N-C18:1 Coenzyme A) -> Coenzyme A + L-Oleoylcarnitine  (cytosol)
   Genes: CPT1C or CPT1B or CPT1A
   Evidence: PMID 1988962

20. C181 Transport into the Mitochondria
   L-Oleoylcarnitine [cytosol] -> L-Oleoylcarnitine [mitochondrion]
   Evidence: PMID 14598172

21. Carnitine O-Acetyltransferase, EC 2.3.1.7
   Acetyl Coenzyme A + L-Carnitine <-> Coenzyme A + O-Acetylcarnitine  (cytosol)
   Genes: CRAT
   Evidence: PMID 11257506, 7829107

22. Carnitine O-Palmitoyltransferase, EC 2.3.1.21
   L-Carnitine + Dihomo-Gamma-Linolenyl Coenzyme A -> Coenzyme A + 8Z,11Z,14Z-Eicosatrienoylcarnitine  (cytosol)
   Genes: CPT1B or CPT1C or CPT1A

23. Dmnoncoacrncpt1, EC 1.5.99.2
   L-Carnitine + 4,8 Dimethylnonanoyl Coenzyme A <-> Coenzyme A + 4,8-Dimethylnonanoyl Carnitine  (cytosol)
   Evidence: PMID 9299016, 9819701

24. 4, 8 Dimethylnonanoyl Carnitine Transport, Mitochondrial
   4,8-Dimethylnonanoyl Carnitine [cytosol] <-> 4,8-Dimethylnonanoyl Carnitine [mitochondrion]
   Evidence: PMID 9299016, 9819701

25. Carnitine O-Palmitoyltransferase, EC 2.3.1.21
   L-Carnitine + Alpha-Linolenoyl Coenzyme A -> Coenzyme A + Alpha-Linolenyl Carnitine  (cytosol)
   Genes: CPT1B or CPT1C or CPT1A

26. Transport into the Mitochondria (Carnitine)
   Alpha-Linolenyl Carnitine [cytosol] -> Alpha-Linolenyl Carnitine [mitochondrion]

27. Carnitine Transferase
   Coenzyme A + Alpha-Linolenyl Carnitine -> L-Carnitine + Alpha-Linolenoyl Coenzyme A  (mitochondrion)

28. Carnitine O-Palmitoyltransferase, EC 2.3.1.21
   L-Carnitine + Gamma-Linolenoyl Coenzyme A -> Coenzyme A + Gamma-Linolenoylcarnitine  (cytosol)
   Genes: CPT1B or CPT1C or CPT1A

29. Carnitine O-Palmitoyltransferase, EC 2.3.1.21
   L-Carnitine + (9Z,12Z,15Z,18Z,21Z)-Tetracosapentaenoyl Coenzyme A -> Coenzyme A + 9Z,12Z,15Z,18Z,21Z-Tetracosapentaenoylcarnitine  (cytosol)
   Genes: CPT1B or CPT1C or CPT1A

30. Transport into the Mitochondria (Carnitine)
   9Z,12Z,15Z,18Z,21Z-Tetracosapentaenoylcarnitine [cytosol] -> 9Z,12Z,15Z,18Z,21Z-Tetracosapentaenoylcarnitine [mitochondrion]

31. Carnitine Transferase
   Coenzyme A + 9Z,12Z,15Z,18Z,21Z-Tetracosapentaenoylcarnitine -> L-Carnitine + (9Z,12Z,15Z,18Z,21Z)-Tetracosapentaenoyl Coenzyme A  (mitochondrion)

32. Carnitine O-Palmitoyltransferase, EC 2.3.1.21
   L-Carnitine + Tetracosa-6,9,12,15,18-All-Cis-Pentaenoyl Coenzyme A -> Coenzyme A + 6Z,9Z,12Z,15Z,18Z-Tetracosapentaenoylcarnitine  (cytosol)
   Genes: CPT1B or CPT1C or CPT1A

33. Transport into the Mitochondria (Carnitine)
   6Z,9Z,12Z,15Z,18Z-Tetracosapentaenoylcarnitine [cytosol] -> 6Z,9Z,12Z,15Z,18Z-Tetracosapentaenoylcarnitine [mitochondrion]

34. Carnitine Transferase
   Coenzyme A + 6Z,9Z,12Z,15Z,18Z-Tetracosapentaenoylcarnitine -> L-Carnitine + Tetracosa-6,9,12,15,18-All-Cis-Pentaenoyl Coenzyme A  (mitochondrion)

35. Carnitine O-Palmitoyltransferase, EC 2.3.1.21
   L-Carnitine + (9Z,12Z,15Z,18Z)-Tetracosatetraenoyl Coenzyme A -> Coenzyme A + 9Z,12Z,15Z,18Z-Tetracosatetraenoylcarnitine  (cytosol)
   Genes: CPT1B or CPT1C or CPT1A

36. Transport into the Mitochondria (Carnitine)
   9Z,12Z,15Z,18Z-Tetracosatetraenoylcarnitine [cytosol] -> 9Z,12Z,15Z,18Z-Tetracosatetraenoylcarnitine [mitochondrion]

37. Carnitine Transferase, EC 3.6.1.15
   Coenzyme A + 9Z,12Z,15Z,18Z-Tetracosatetraenoylcarnitine -> L-Carnitine + (9Z,12Z,15Z,18Z)-Tetracosatetraenoyl Coenzyme A  (mitochondrion)

38. Production of Myristoylcarnitine
   L-Carnitine + Myristoyl Coenzyme A <-> Coenzyme A + Tetradecenoylcarnitine(5)  (cytosol)
   Genes: CPT1A or CPT1B or CPT1C
   Evidence: PMID 19137688, 15653102, 12403251

39. Production of Propionylcarnitine
   Propanoyl Coenzyme A + L-Carnitine -> Coenzyme A + O-Propanoylcarnitine  (cytosol)
   Genes: CPT1A or CPT1B or CPT1C
   Evidence: PMID 20056909

40. Transport into the Mitochondria from Cytosol (Carnitine)
   O-Propanoylcarnitine [cytosol] -> O-Propanoylcarnitine [mitochondrion]
   Evidence: PMID 7654220

41. Production of Butyrylcarnitine
   L-Carnitine + Butanoyl Coenzyme A <-> Coenzyme A + Butyryl Carnitine  (cytosol)
   Genes: CPT1A or CPT1B or CPT1C
   Evidence: PMID 20591710, 18175080

42. Production of Hexanoylcarnitine
   L-Carnitine + Hexanoyl Coenzyme A (N-C6:0Coenzyme A) <-> Coenzyme A + Hexanoyl Carnitine  (cytosol)
   Genes: CPT1A or CPT1B or CPT1C
   Evidence: PMID 8214594, 8496747, 8491807

43. Production of Octanoylcarnitine
   L-Carnitine + Octanoyl Coenzyme A (N-C8:0 Coenzyme A) <-> Coenzyme A + Octanoyl Carnitine  (cytosol)
   Genes: CPT1A or CPT1B or CPT1C
   Evidence: PMID 21083904, 20413428

44. Carnitine O-Palmitoyltransferase, EC 2.3.1.21
   Coenzyme A + Docosanoylcarnitine <-> L-Carnitine + Docosanoyl Coenzyme A  (cytosol)
   Genes: CPT1A or CPT1C or CPT1B

45. Carnitine O-Palmitoyltransferase, EC 2.3.1.21
   Coenzyme A + Octadecatrienoylcarnitine <-> L-Carnitine + Alpha-Linolenoyl Coenzyme A  (cytosol)
   Genes: CPT1A or CPT1C or CPT1B